One subsystem of Model Exported from COBRA Toolbox (gibbslab/GSMs), a genome-scale metabolic model of an organism or community that the file does not name: 46 reactions and 68 genes.
The model file names no subsystems; reactions are grouped by the subsystem or pathway that their identifiers have in BiGG, VMH, KEGG or MetaCyc, so a group may be only a fragment of its pathway.

1. L-Arginine,NADPH:oxygen oxidoreductase (nitric-oxide-forming)
   3 H+ + 3 NADPH + 4 Oxygen + 2 L_Arginine => 4 H2O + 3 NADP+ + 2 L_Citrulline + 2 Nitric oxide  (cytosol)
   Genes: 102577659

2. N-acetyl-L-citrulline amidohydrolase
   H2O + N_Acetyl_L_citrulline <=> L_Citrulline + Acetate  (cytosol)
   Genes: 102596243 and 102595902 and 102596574

3. rxn05776
   H2O <=> L_Proline  (cytosol)
   Genes: 102589237

4. L-Ornithine ammonia-lyase(cyclizing)
   L_Ornithine <=> NH3 + L_Proline  (cytosol)

5. L-Proline:NAD+ 5-oxidoreductase
   NAD+ + L_Proline <=> NADH + H+ + (S)_1_Pyrroline_5_carboxylate  (cytosol)
   Genes: 102593772

6. L-Proline:NADP+ 5-oxidoreductase
   NADP+ + L_Proline <=> H+ + NADPH + (S)_1_Pyrroline_5_carboxylate  (cytosol)
   Genes: 102593772

7. L-proline:(acceptor) oxidoreductase
   L_Proline + an oxidized electron carrier <=> (S)_1_Pyrroline_5_carboxylate + Reduced acceptor  (cytosol)

8. Proline dehydrogenase
   L_Proline + FAD <=> (S)_1_Pyrroline_5_carboxylate + FADH2  (cytosol)
   Genes: 102588395 and 102588726

9. L-Proline,2-oxoglutarate:oxygen oxidoreductase (4-hydroxylating)
   2_Oxoglutarate + Oxygen + L_Proline => CO2 + Succinate + trans_4_Hydroxy_L_proline  (cytosol)
   Genes: 102580816 and 102578911 and 102596044 and 102605813 and 102591988 and 102603525 and 102591537 and 102581670 and 102579923 and 102599198 and 102587844 and 102593414 and 102604428

10. trans-4-Hydroxy-L-proline:NAD+ 5-oxidoreductase
   NAD+ + trans_4_Hydroxy_L_proline <=> NADH + H+ + L_1_Pyrroline_3_hydroxy_5_carboxylate  (cytosol)
   Genes: 102593772

11. trans-4-Hydroxy-L-proline:NADP+ 5-oxidoreductase
   NADP+ + trans_4_Hydroxy_L_proline <=> H+ + NADPH + L_1_Pyrroline_3_hydroxy_5_carboxylate  (cytosol)
   Genes: 102593772

12. L-1-Pyrroline-3-hydroxy-5-carboxylate:NAD+ oxidoreductase
   2 H2O + NAD+ + L_1_Pyrroline_3_hydroxy_5_carboxylate <=> NADH + H+ + L_erythro_4_Hydroxyglutamate  (cytosol)
   Genes: 102588923

13. L-1-Pyrroline-3-hydroxy-5-carboxylate:NADP+ oxidoreductase
   2 H2O + NADP+ + L_1_Pyrroline_3_hydroxy_5_carboxylate <=> H+ + NADPH + L_erythro_4_Hydroxyglutamate  (cytosol)
   Genes: 102588923

14. L-erythro-4-Hydroxyglutamate:2-oxoglutarate aminotransferase
   2_Oxoglutarate + L_erythro_4_Hydroxyglutamate <=> L_Glutamate + D_4_Hydroxy_2_oxoglutarate  (cytosol)
   Genes: 102605614 or (102579446 and 102589321) or (102591539 and 102605189)

15. L-Ornithine:2-oxo-acid aminotransferase
   2_Oxoglutarate + L_Ornithine <=> L_Glutamate + L_Glutamate 5_semialdehyde  (cytosol)
   Genes: 102582999

16. L-Glutamate 5-semialdehyde:NAD+ oxidoreductase
   H2O + NAD+ + L_Glutamate 5_semialdehyde => L_Glutamate + NADH + H+  (cytosol)
   Genes: 102588923

17. N2-Acetyl-L-ornithine:L-glutamate N-acetyltransferase
   L_Glutamate + N_Acetylornithine <=> L_Ornithine + N_Acetyl_L_glutamate  (cytosol)
   Genes: 102586102

18. L-Ornithine carboxy-lyase
   L_Ornithine => CO2 + Putrescine  (cytosol)
   Genes: 102584472

19. N-Carbamoylputrescine amidohydrolase
   H2O + N_Carbamoylputrescine <=> NH3 + CO2 + Putrescine  (cytosol)
   Genes: 102600318

20. Acetyl-CoA:alkane-alpha,omega-diamine N-acetyltransferase
   Putrescine + Acetyl_CoA <=> CoA + N_Acetylputrescine  (cytosol)

21. N-Acetylputrescine:oxygen
   H2O + Oxygen + N_Acetylputrescine <=> NH3 + N4_Acetylaminobutanal + Hydrogen peroxide  (cytosol)

22. N4-Acetylaminobutanal:NAD+ oxidoreductase
   H2O + NAD+ + N4_Acetylaminobutanal => NADH + H+ + 4_Acetamidobutanoate  (cytosol)
   Genes: (102591315 and 102591095 and 102587253 and 102601322 and 102588058 and 102597448 and 102594797 and 102596127) or 102598345

23. Carbamoyl-phosphate:L-ornithine carbamoyltransferase
   L_Ornithine + Carbamoyl phosphate => Orthophosphate + L_Citrulline  (cytosol)
   Genes: 102591304 and 102598576

24. ATP:N-acetyl-L-glutamate 5-phosphotransferase
   ATP + N_Acetyl_L_glutamate => ADP + N_Acetyl_L_glutamate 5_phosphate  (cytosol)
   Genes: 102589347

25. N-Acetyl-L-glutamate-5-semialdehyde:NADP+ 5-oxidoreductase
   H+ + NADPH + N_Acetyl_L_glutamate 5_phosphate => NADP+ + Orthophosphate + N_Acetyl_L_glutamate 5_semialdehyde  (cytosol)
   Genes: 102583061

26. N2-Acetyl-L-ornithine:2-oxoglutarate aminotransferase
   L_Glutamate + N_Acetyl_L_glutamate 5_semialdehyde => 2_Oxoglutarate + N_Acetylornithine  (cytosol)
   Genes: 102578694

27. N2-Acetyl-L-ornithine amidohydrolase
   H2O + N_Acetylornithine => L_Ornithine + Acetate  (cytosol)
   Genes: (102596243 and 102595902 and 102596574) or (102590216 and 102593106)

28. carbamoyl-phosphate:N2-acetyl-L-ornithine carbamoyltransferase
   Carbamoyl phosphate + N_Acetylornithine <=> Orthophosphate + N_Acetyl_L_citrulline  (cytosol)

29. ATP:L-glutamate 5-phosphotransferase
   L_Glutamate + ATP <=> ADP + L_Glutamyl 5_phosphate  (cytosol)
   Genes: 102582423 and 102594541

30. L-Glutamate-5-semialdehyde:NADP+ 5-oxidoreductase (phosphorylationg)
   NADP+ + Orthophosphate + L_Glutamate 5_semialdehyde <=> H+ + NADPH + L_Glutamyl 5_phosphate  (cytosol)
   Genes: 102582423 and 102594541

31. Acetyl-CoA:L-glutamate N-acetyltransferase
   L_Glutamate + Acetyl_CoA => N_Acetyl_L_glutamate + CoA  (cytosol)
   Genes: 102586102 or (102598178 and 102590492)

32. L-erythro-4-Hydroxyglutamate:NAD+ oxidoreductase
   H2O + NAD+ + L_4_Hydroxyglutamate semialdehyde <=> NADH + H+ + L_erythro_4_Hydroxyglutamate  (cytosol)
   Genes: 102588923

33. L-1-Pyrroline-3-hydroxy-5-carboxylate spontaneous conversion to L-4-Hydroxyglutamate semialdehyde, mitochondrial
   H2O + L_1_Pyrroline_3_hydroxy_5_carboxylate <=> L_4_Hydroxyglutamate semialdehyde  (cytosol)

34. L-Arginine carboxy-lyase
   L_Arginine => CO2 + Agmatine  (cytosol)
   Genes: 102596487 and 102600980

35. Agmatine iminohydrolase
   H2O + Agmatine => NH3 + N_Carbamoylputrescine  (cytosol)
   Genes: 102601245

36. 4-Guanidinobutanamide amidohydrolase
   H2O + 4_Guanidinobutanamide => NH3 + 4_Guanidinobutanoate  (cytosol)
   Genes: 102592174 and 102579686 and 107063080

37. L-Arginine,NADPH:oxygen oxidoreductase (nitric-oxide-forming)
   H+ + NADPH + Oxygen + L_Arginine <=> H2O + NADP+ + N_(omega)_Hydroxyarginine  (cytosol)
   Genes: 102577659

38. N-(omega)-Hydroxyarginine,NADPH:oxygen oxidoreductase(nitric-oxide-forming)
   H+ + NADPH + 2 Oxygen + 2 N_(omega)_Hydroxyarginine => 2 H2O + NADP+ + 2 L_Citrulline + 2 Nitric oxide  (cytosol)
   Genes: 102577659

39. L-Arginine amidinohydrolase
   H2O + L_Arginine => L_Ornithine + Urea  (cytosol)
   Genes: 102601935 and 102601598

40. Urea:carbon-dioxide ligase (ADP-forming)
   ATP + Urea + HCO3 <=> ADP + Orthophosphate + Urea_1_carboxylate  (cytosol)

41. Urea-1-carboxylate amidohydrolase
   H2O + Urea_1_carboxylate <=> 2 NH3 + 2 CO2  (cytosol)

42. poylamine oxidase
   H2O + Oxygen + Spermine <=> Hydrogen peroxide + Spermidine + 3_Aminopropanal  (cytosol)
   Genes: (102603548 and 102597076 and 102605774 and 102579310) or 102581392 or (102594410 and 102605222 and 102591553 and 102598184)

43. Spermidine:(acceptor) oxidoreductase
   H2O + Oxygen + Spermidine => Hydrogen peroxide + 1,3_Diaminopropane + 4_Aminobutyraldehyde  (cytosol)
   Genes: 102581392

44. 4-Aminobutyraldehyde:NAD+ oxidoreductase
   H2O + NADP+ + 4_Aminobutyraldehyde => H+ + NADPH + 4_Aminobutanoate  (cytosol)
   Genes: (102591315 and 102591095 and 102587253 and 102601322 and 102588058 and 102597448 and 102594797 and 102596127) or 102598345

45. 4-aminobutanal:NAD+ 1-oxidoreductase
   H2O + NAD+ + 4_Aminobutyraldehyde => NADH + H+ + 4_Aminobutanoate  (cytosol)
   Genes: (102591315 and 102591095 and 102587253 and 102601322 and 102588058 and 102597448 and 102594797 and 102596127) or 102598345

46. AtPAO3
   H2O + Oxygen + Spermidine => Putrescine + Hydrogen peroxide + 3_Aminopropanal  (cytosol)
   Genes: 102594410 and 102605222 and 102591553 and 102598184

Genes: 102588923, 102577659, 102582999, 102584472, 102593772, 102580816, 102578911, 102596044, 102605813, 102591988, 102603525, 102591537, 102581670, 102579923, 102599198, 102587844, 102593414, 102604428, 102591304, 102598576, 102586102, 102582423, 102594541, 102591315, 102591095, 102587253, 102601322, 102588058, 102597448, 102594797, 102596127, 102598345, 102605614, 102579446, 102589321, 102591539, 102605189, 102589237, 102596487, 102600980, 102600318, 102592174, 102579686, 107063080, 102588395, 102588726, 102598178, 102590492, 102596243, 102595902, 102596574, 102590216, 102593106, 102601245, 102581392, 102578694, 102589347, 102583061, 102601935, 102601598, 102603548, 102597076, 102605774, 102579310, 102594410, 102605222, 102591553, 102598184

Subsystem: Arginine and proline metabolism